One subsystem of Path2Models BMID000000140305, a genome-scale metabolic model of Prochlorococcus marinus (strain MIT 9312): 1 reaction and 1 gene.
The model assigns no subsystems; reactions are grouped by the KEGG pathway of their KEGG reaction, so a group may be only a fragment of its pathway. Arrows are two-way because the pipeline did not curate directions.

reaction | equation | compartment | EC | gene rule | PMID
Aldehyde:NAD+ oxidoreductase | H2O + perillyl aldehyde + NAD(+) ⇌ 2 H(+) + NADH(2-) + perillate | intracellular | 1.2.1.3 | PMT9312_0337 | -

Subsystem: Limonene and pinene degradation